Glutathione metabolism in Escherichia coli 8 0566
Subsystem of AGORA2 Escherichia coli 8 0566, a genome-scale metabolic model of Escherichia coli 8 0566, version 2.01. It holds 11 reactions and 24 genes.

1. Alanyl Aminopeptidase (Cys-Gly) (AMPTASECG), EC 3.4.11.1, 3.4.11.2, 3.4.11.23, 3.4.13.-, 3.4.13.18
   L-cysteinylglycine + H2O => L-cysteine + Glycine  (cytosol)
   Genes: (WP_001018194.1 or BE82_RS20510) or BE82_RS00710 or BE82_RS09985 or BE82_RS16925 or BE82_RS20165 or BE82_RS17435 or (WP_000133592.1 or BE82_RS09270) or (BE82_RS17435 or BE82_RS00540)
   Rhea 28786; KEGG R00899; MetaNetX MNXR95828

2. Gamma-Glutamylcysteine Synthetase (GLUCYS), EC 6.3.2.2
   ATP + L-cysteine + L-glutamate => ADP + gamma-L-Glutamyl-L-cysteine + H+ + phosphate  (cytosol)
   Genes: BE82_RS08365 or WP_001130654.1 or WP_000611804.1
   Rhea 13288; KEGG R00894; MetaNetX MNXR100074

3. Glutathione Synthetase (GTHS), EC 6.3.2.3
   ATP + gamma-L-Glutamyl-L-cysteine + Glycine => ADP + Reduced glutathione + H+ + phosphate  (cytosol)
   Genes: WP_000593273.1 or BE82_RS07155
   Rhea 13560; KEGG R00497; MetaNetX MNXR100450

4. Glutathione: 15-HPETE oxidoreductase (GOR)
   15(S)-HPETE(1-) + 2 Reduced glutathione <=> Oxidized glutathione + H2O + (15S)-15-Hydroxy-5,8,11-cis-13-trans-eicosatetraenoate  (cytosol)
   Genes: WP_001154168.1 or BE82_RS13450

5. glutathione disulfide reductase (GTHRD), EC 1.8.1.7
   2 Reduced glutathione + NADP+ <=> Oxidized glutathione + H+ + NADPH  (cytosol)
   Genes: WP_000160808.1 or BE82_RS04420
   MetaNetX MNXR2826

6. Glutathione Peroxidase (GTHP), EC 1.11.1.9
   2 Reduced glutathione + Hydrogen peroxide => Oxidized glutathione + 2 H2O  (cytosol)
   Genes: (BE82_RS13450 or WP_001154168.1) or (WP_001154168.1 or BE82_RS13450)
   MetaNetX MNXR2828

7. 5-Oxoproline Amidohydrolase (ATP-Hydrolysing) (Ir) (OPAHir), EC 3.5.2.9
   5-oxoprolinate + ATP + 2 H2O => ADP + L-glutamate + H+ + phosphate  (cytosol)
   Genes: BE82_RS07195 or WP_000105566.1
   MetaNetX MNXR33124

8. (5-Glutamyl)-peptide:amino-acid 5-glutamyltransferase (5GLUP5T1), EC 2.3.2.2
   L-3-Cyanoalanine + L-glutamate + H+ <=> gamma-Glutamyl-beta-cyanoalanine + H2O  (cytosol)
   Genes: BE82_RS04740 or WP_000595082.1
   MetaNetX MNXR74185

9. (5-Glutamyl)-peptide:amino-acid 5-glutamyltransferase (5GLUP5T2), EC 2.3.2.2
   L-3-Cyanoalanine + L-glutamate + 2 H+ => gamma-Glutamyl-3-aminopropiononitrile + CO2 + H2O  (cytosol)
   Genes: BE82_RS04740 or WP_000595082.1
   MetaNetX MNXR79647

10. Gamma-glutamyltransferase (GGTA), EC 2.3.2.2
   L-cysteinylglycine + L-glutamate => Reduced glutathione + H2O  (cytosol)
   Genes: WP_000595082.1 or BE82_RS04740
   MetaNetX MNXR31648

11. trypanothione:hydroperoxide oxidoreductase (TPTHOR)
   N1,N8-Bis(glutathionyl)spermidine + Hydroperoxide <=> H2O + ROH + Trypanothione disulfide  (cytosol)
   Genes: WP_001068682.1

Genes: BE82_RS04740, WP_000595082.1, WP_001018194.1, BE82_RS20510, BE82_RS00710, BE82_RS09985, BE82_RS16925, BE82_RS20165, BE82_RS17435, WP_000133592.1, BE82_RS09270, BE82_RS00540, BE82_RS08365, WP_001130654.1, WP_000611804.1, WP_001154168.1, BE82_RS13450, WP_000160808.1, BE82_RS04420, WP_000593273.1, BE82_RS07155, BE82_RS07195, WP_000105566.1, WP_001068682.1